Pathway: Metabolic pathways - Nocardia farcinica NCTC11134 (part 5 of 10)
KEGG pathway nfr01100
Organism: Nocardia farcinica NCTC11134 (Prokaryotes > Bacteria > Actinomycetota > Nocardia)
The steps and any description are KEGG's general ones. This genome's genes are matched to them by orthology.
Only part of this genome's gene assignments is listed here.

Catechol meta-cleavage, catechol => acetyl-CoA / 4-methylcatechol => propanoyl-CoA (module M00569, partly present):
1. Catechol <=> 2-Hydroxymuconate semialdehyde. Reaction R00816.
2. 2-Hydroxymuconate semialdehyde <=> 2-Hydroxymuconate. 2-Hydroxymuconate semialdehyde + NAD+ + H2O <=> 2-Hydroxymuconate + NADH + H+ (R02762, EC 1.2.1.85). Catalysed by aminomuconate-semialdehyde/2-hydroxymuconate-6-semialdehyde dehydrogenase: xylG (ERS450000_01013).
3. 2-Hydroxymuconate <=> gamma-Oxalocrotonate (R03966, EC 5.3.2.6). Catalysed by 4-oxalocrotonate tautomerase: ERS450000_00318, xylH (ERS450000_01020).
4. gamma-Oxalocrotonate <=> 2-Hydroxy-2,4-pentadienoate. gamma-Oxalocrotonate <=> 2-Hydroxy-2,4-pentadienoate + CO2 (R02602, EC 4.1.1.77). Catalysed by 2-oxo-3-hexenedioate decarboxylase: xylJ_1 (ERS450000_00296), xylJ_2 (ERS450000_01021).
5. 2-Hydroxy-2,4-pentadienoate <=> 4-Hydroxy-2-oxopentanoate. 2-Hydroxy-2,4-pentadienoate + H2O <=> 4-Hydroxy-2-oxopentanoate (R02601, EC 4.2.1.80). Catalysed by 2-keto-4-pentenoate hydratase: mhpD_1 (ERS450000_00751), mhpD_2 (ERS450000_01022), mhpD_4 (ERS450000_03772).
6. 4-Hydroxy-2-oxopentanoate <=> Pyruvate + Acetaldehyde. Acetaldehyde + Pyruvate <=> 4-Hydroxy-2-oxopentanoate (R00750, EC 4.1.3.39). Catalysed by 4-hydroxy 2-oxovalerate aldolase: dmpG_1 (ERS450000_00749), dmpG_2 (ERS450000_01014), mhpE (ERS450000_03770).
7. Acetaldehyde <=> Acetyl-CoA. Acetaldehyde + CoA + NAD+ <=> Acetyl-CoA + NADH + H+ (R00228, EC 1.2.1.10). Catalysed by acetaldehyde dehydrogenase: mhpF (ERS450000_00750), bphJ_1 (ERS450000_01015), bphJ_2 (ERS450000_03771).
8. New starting compound: 4-Methylcatechol <=> 2-Hydroxy-5-methyl-cis,cis-muconic semialdehyde. Reaction R05295.
9. 2-Hydroxy-5-methyl-cis,cis-muconic semialdehyde <=> 2-Hydroxy-5-methyl-cis,cis-muconate. 2-Hydroxy-5-methyl-cis,cis-muconic semialdehyde + NAD+ + H2O <=> 2-Hydroxy-5-methyl-cis,cis-muconate + NADH + H+ (R05353, EC 1.2.1.85). Catalysed by aminomuconate-semialdehyde/2-hydroxymuconate-6-semialdehyde dehydrogenase: xylG.
10. 2-Hydroxy-5-methyl-cis,cis-muconate <=> 2-Oxo-5-methyl-cis-muconate (R05389, EC 5.3.2.6). Catalysed by 4-oxalocrotonate tautomerase: ERS450000_00318, xylH.
11. 2-Oxo-5-methyl-cis-muconate <=> 2-Hydroxy-cis-hex-2,4-dienoate. 2-Oxo-5-methyl-cis-muconate <=> 2-Hydroxy-cis-hex-2,4-dienoate + CO2 (R05374, EC 4.1.1.77). Catalysed by 2-oxo-3-hexenedioate decarboxylase: xylJ_1, xylJ_2.
12. 2-Hydroxy-cis-hex-2,4-dienoate <=> 4-Hydroxy-2-oxohexanoic acid. Reaction R05864.
13. 4-Hydroxy-2-oxohexanoic acid <=> Pyruvate + Propanal. Reaction R05298.
14. Propanal <=> Propanoyl-CoA. Reaction R09097.

Phenylacetate degradation, phenylaxetate => acetyl-CoA/succinyl-CoA (module M00878, partly present):
1. Phenylacetic acid <=> Phenylacetyl-CoA. ATP + Phenylacetic acid + CoA <=> AMP + Diphosphate + Phenylacetyl-CoA (R02539, EC 6.2.1.30). Catalysed by phenylacetate-CoA ligase: paaK (ERS450000_01938).
2. Phenylacetyl-CoA <=> 2-(1,2-Epoxy-1,2-dihydrophenyl)acetyl-CoA. Phenylacetyl-CoA + Oxygen + NADPH + H+ <=> 2-(1,2-Epoxy-1,2-dihydrophenyl)acetyl-CoA + H2O + NADP+ (R09838, EC 1.14.13.149). Catalysed by ring-1,2-phenylacetyl-CoA epoxidase subunit PaaA: paaA (ERS450000_01943); ring-1,2-phenylacetyl-CoA epoxidase subunit PaaC: paaC (ERS450000_01941); ring-1,2-phenylacetyl-CoA epoxidase subunit PaaD: ERS450000_01940; ring-1,2-phenylacetyl-CoA epoxidase subunit PaaE: hmp_2 (ERS450000_01939).
3. 2-(1,2-Epoxy-1,2-dihydrophenyl)acetyl-CoA <=> 2-Oxepin-2(3H)-ylideneacetyl-CoA (R09837, EC 5.3.3.18). Catalysed by 2-(1,2-epoxy-1,2-dihydrophenyl)acetyl-CoA isomerase: echA8_5 (ERS450000_01944), ERS450000_05718.
4. 2-Oxepin-2(3H)-ylideneacetyl-CoA <=> 3-Oxo-5,6-dehydrosuberyl-CoA semialdehyde. 2-Oxepin-2(3H)-ylideneacetyl-CoA + H2O <=> 3-Oxo-5,6-dehydrosuberyl-CoA semialdehyde (R09836, EC 3.3.2.12). Catalysed by oxepin-CoA hydrolase / 3-oxo-5,6-dehydrosuberyl-CoA semialdehyde dehydrogenase: boxD (ERS450000_01949).
5. 3-Oxo-5,6-dehydrosuberyl-CoA semialdehyde <=> 3-Oxo-5,6-dehydrosuberyl-CoA. 3-Oxo-5,6-dehydrosuberyl-CoA semialdehyde + NADP+ + H2O <=> 3-Oxo-5,6-dehydrosuberyl-CoA + NADPH + H+ (R09820, EC 1.2.1.91). Catalysed by oxepin-CoA hydrolase / 3-oxo-5,6-dehydrosuberyl-CoA semialdehyde dehydrogenase: boxD.
6. 3-Oxo-5,6-dehydrosuberyl-CoA <=> 5-Carboxy-2-pentenoyl-CoA. 3-Oxo-5,6-dehydrosuberyl-CoA + CoA <=> 5-Carboxy-2-pentenoyl-CoA + Acetyl-CoA (R09839, EC 2.3.1.223). Catalysed by 2-(1,2-epoxy-1,2-dihydrophenyl)acetyl-CoA isomerase: echA8_5, ERS450000_05718.
7. 5-Carboxy-2-pentenoyl-CoA <=> (3S)-3-Hydroxyadipyl-CoA. 5-Carboxy-2-pentenoyl-CoA + H2O <=> (3S)-3-Hydroxyadipyl-CoA (R06942, EC 4.2.1.17). Catalysed by enoyl-CoA hydratase: ERS450000_00673, echA8_8, ERS450000_05626; 3-hydroxyacyl-CoA dehydrogenase / enoyl-CoA hydratase / 3-hydroxybutyryl-CoA epimerase: fadB_2.
8. (3S)-3-Hydroxyadipyl-CoA <=> 3-Oxoadipyl-CoA. (3S)-3-Hydroxyadipyl-CoA + NAD+ <=> 3-Oxoadipyl-CoA + NADH + H+ (R06941, EC 1.1.1.157, 1.1.1.35). Catalysed by 3-hydroxybutyryl-CoA dehydrogenase: paaH_1 (ERS450000_00058), fadB2_1 (ERS450000_01945), paaH_2 (ERS450000_02064), fadB2_2 (ERS450000_04653); 3-hydroxyacyl-CoA dehydrogenase / enoyl-CoA hydratase / 3-hydroxybutyryl-CoA epimerase: fadB_2.
9. 3-Oxoadipyl-CoA <=> Succinyl-CoA. Succinyl-CoA + Acetyl-CoA <=> CoA + 3-Oxoadipyl-CoA (R00829, EC 2.3.1.16). Catalysed by acetyl-CoA acyltransferase: fadA_2, paaJ_3, fadA_1, paaJ_2, thlA, fadI_2, fadA_4.

Leucine degradation, leucine => acetoacetate + acetyl-CoA (module M00036, partly present):
1. L-Leucine <=> 4-Methyl-2-oxopentanoate. L-Leucine + 2-Oxoglutarate <=> 4-Methyl-2-oxopentanoate + L-Glutamate (R01090, EC 2.6.1.42). Catalysed by branched-chain amino acid aminotransferase: ilvE_1, ilvE_2.
2. 4-Methyl-2-oxopentanoate + Enzyme N6-(lipoyl)lysine => [Dihydrolipoyllysine-residue (2-methylpropanoyl)transferase] S-(3-methylbutanoyl)dihydrolipoyllysine. 4-Methyl-2-oxopentanoate + Thiamin diphosphate <=> 3-Methyl-1-hydroxybutyl-ThPP + CO2 (R07601, EC 1.2.4.4). Catalysed by 2-oxoisovalerate dehydrogenase E1 component subunit alpha: pdhA (ERS450000_03095); 2-oxoisovalerate dehydrogenase E1 component subunit beta: bkdA2 (ERS450000_03094); 2-oxoisovalerate dehydrogenase E1 component: pdhB (ERS450000_00478). Then: 3-Methyl-1-hydroxybutyl-ThPP + Enzyme N6-(lipoyl)lysine <=> [Dihydrolipoyllysine-residue (2-methylpropanoyl)transferase] S-(3-methylbutanoyl)dihydrolipoyllysine + Thiamin diphosphate (R07602, EC 1.2.4.4). Catalysed by 2-oxoisovalerate dehydrogenase E1 component subunit alpha: pdhA; 2-oxoisovalerate dehydrogenase E1 component subunit beta: bkdA2; 2-oxoisovalerate dehydrogenase E1 component: pdhB.
3. [Dihydrolipoyllysine-residue (2-methylpropanoyl)transferase] S-(3-methylbutanoyl)dihydrolipoyllysine <=> 3-Methylbutanoyl-CoA + Enzyme N6-(dihydrolipoyl)lysine. 3-Methylbutanoyl-CoA + Enzyme N6-(dihydrolipoyl)lysine <=> CoA + [Dihydrolipoyllysine-residue (2-methylpropanoyl)transferase] S-(3-methylbutanoyl)dihydrolipoyllysine (R04097, EC 2.3.1.168). Catalysed by 2-oxoisovalerate dehydrogenase E2 component (dihydrolipoyl transacylase): pdhC (ERS450000_03093).
4. Enzyme N6-(dihydrolipoyl)lysine <=> Enzyme N6-(lipoyl)lysine. Reaction R07618 (lpd), as in step 6 of module M00009.
5. From the product of step 3: 3-Methylbutanoyl-CoA <=> 3-Methylcrotonyl-CoA. 3-Methylbutanoyl-CoA + FAD <=> 3-Methylcrotonyl-CoA + FADH2 (R04095, EC 1.3.8.7). Catalysed by acyl-CoA dehydrogenase: bbsG_1, caiA_2, ERS450000_01534, ERS450000_01540, bbsG_2, bbsG_3, bbsG_4, bbsG_8, ERS450000_04174, ERS450000_04541, ERS450000_05438, ERS450000_05563, ERS450000_05874.
6. 3-Methylcrotonyl-CoA <=> 3-Methylglutaconyl-CoA. ATP + 3-Methylcrotonyl-CoA + HCO3- <=> ADP + Orthophosphate + 3-Methylglutaconyl-CoA (R04138, EC 6.4.1.4). Catalysed by 3-methylcrotonyl-CoA carboxylase alpha subunit: accA1_3 (ERS450000_04853); 3-methylcrotonyl-CoA carboxylase beta subunit: ERS450000_04854.
7. 3-Methylglutaconyl-CoA <=> (S)-3-Hydroxy-3-methylglutaryl-CoA. Reaction R02085.
8. (S)-3-Hydroxy-3-methylglutaryl-CoA <=> Acetoacetate. (S)-3-Hydroxy-3-methylglutaryl-CoA <=> Acetyl-CoA + Acetoacetate (R01360, EC 4.1.3.4). Catalysed by hydroxymethylglutaryl-CoA lyase: yngG (ERS450000_05257).

Menaquinone biosynthesis, chorismate (+ polyprenyl-PP) => menaquinol (module M00116, partly present):
1. Chorismate <=> Isochorismate (R01717, EC 5.4.4.2). Catalysed by isochorismate synthase: dhbC (ERS450000_04394).
2. Isochorismate <=> 2-Succinyl-5-enolpyruvyl-6-hydroxy-3-cyclohexene-1-carboxylate. Isochorismate + 2-Oxoglutarate <=> 2-Succinyl-5-enolpyruvyl-6-hydroxy-3-cyclohexene-1-carboxylate + CO2 (R08165, EC 2.2.1.9). Catalysed by 2-succinyl-5-enolpyruvyl-6-hydroxy-3-cyclohexene-1-carboxylate synthase: menD (ERS450000_04754).
3. 2-Succinyl-5-enolpyruvyl-6-hydroxy-3-cyclohexene-1-carboxylate <=> (1R,6R)-6-Hydroxy-2-succinylcyclohexa-2,4-diene-1-carboxylate. Reaction R08166.
4. (1R,6R)-6-Hydroxy-2-succinylcyclohexa-2,4-diene-1-carboxylate <=> 2-Succinylbenzoate. 2-Succinylbenzoate + H2O <=> (1R,6R)-6-Hydroxy-2-succinylcyclohexa-2,4-diene-1-carboxylate (R04031, EC 4.2.1.113). Catalysed by o-succinylbenzoate synthase: catB (ERS450000_04316).
5. 2-Succinylbenzoate <=> 2-Succinylbenzoyl-CoA. ATP + 2-Succinylbenzoate + CoA <=> AMP + Diphosphate + 2-Succinylbenzoyl-CoA (R04030, EC 6.2.1.26). Catalysed by o-succinylbenzoate---CoA ligase: menE_2 (ERS450000_04745).
6. 2-Succinylbenzoyl-CoA <=> 1,4-Dihydroxy-2-naphthoyl-CoA. 2-Succinylbenzoyl-CoA <=> 1,4-Dihydroxy-2-naphthoyl-CoA + H2O (R07263, EC 4.1.3.36). Catalysed by naphthoate synthase: menB_3 (ERS450000_04749).
7. 1,4-Dihydroxy-2-naphthoyl-CoA <=> 1,4-Dihydroxy-2-naphthoate. 1,4-Dihydroxy-2-naphthoyl-CoA + H2O <=> 1,4-Dihydroxy-2-naphthoate + CoA (R07262, EC 3.1.2.28). Catalysed by 1,4-dihydroxy-2-naphthoyl-CoA hydrolase: ERS450000_01572.
8. 1,4-Dihydroxy-2-naphthoate + all-trans-Polyprenyl diphosphate <=> Demethylmenaquinol. all-trans-Polyprenyl diphosphate + 1,4-Dihydroxy-2-naphthoate <=> Demethylmenaquinol + Diphosphate + CO2 (R10757, EC 2.5.1.74). Catalysed by 1,4-dihydroxy-2-naphthoate polyprenyltransferase: menA (ERS450000_04740).
9. Demethylmenaquinol <=> Menaquinol. Demethylmenaquinol + S-Adenosyl-L-methionine <=> Menaquinol + S-Adenosyl-L-homocysteine (R09736, EC 2.1.1.163). Catalysed by demethylmenaquinone methyltransferase / 2-methoxy-6-polyprenyl-1,4-benzoquinol methylase: ubiE_6 (ERS450000_04759).

Methionine salvage pathway (module M00034, partly present):
1. L-Methionine <=> S-Adenosyl-L-methionine. Reaction R00177 (metK), as in step 1 of module M00035.
2. S-Adenosyl-L-methionine <=> S-Adenosylmethioninamine. Reaction R00178.
3. S-Adenosylmethioninamine <=> 5'-Methylthioadenosine. S-Adenosylmethioninamine + Putrescine <=> 5'-Methylthioadenosine + Spermidine (R01920, EC 2.5.1.16). Catalysed by spermidine synthase: speE_1 (ERS450000_00113), speE_2 (ERS450000_00554).
4. 5'-Methylthioadenosine <=> 5-Methylthio-D-ribose. Reaction R01401.
5. 5-Methylthio-D-ribose <=> S-Methyl-5-thio-D-ribose 1-phosphate. Reaction R04143.
  Alternative to steps 4-5: 5'-Methylthioadenosine <=> S-Methyl-5-thio-D-ribose 1-phosphate. 5'-Methylthioadenosine + Orthophosphate <=> Adenine + S-Methyl-5-thio-D-ribose 1-phosphate (R01402, EC 2.4.2.28). Catalysed by 5'-methylthioadenosine phosphorylase: mtnP (ERS450000_03271); purine-nucleoside/S-methyl-5'-thioadenosine phosphorylase / adenosine deaminase: yfiH (ERS450000_02343).
6. S-Methyl-5-thio-D-ribose 1-phosphate <=> S-Methyl-5-thio-D-ribulose 1-phosphate (R04420, EC 5.3.1.23). Catalysed by methylthioribose-1-phosphate isomerase: mtnA_2 (ERS450000_05388).
7. S-Methyl-5-thio-D-ribulose 1-phosphate <=> 2,3-Diketo-5-methylthiopentyl-1-phosphate. S-Methyl-5-thio-D-ribulose 1-phosphate <=> 2,3-Diketo-5-methylthiopentyl-1-phosphate + H2O (R07392, EC 4.2.1.109). Catalysed by methylthioribulose-1-phosphate dehydratase: mtnA_1 (ERS450000_02673).
8. 2,3-Diketo-5-methylthiopentyl-1-phosphate <=> 2-Hydroxy-3-keto-5-methylthiopentenyl-1-phosphate. Reaction R07393.
9. 2-Hydroxy-3-keto-5-methylthiopentenyl-1-phosphate <=> 1,2-Dihydroxy-5-(methylthio)pent-1-en-3-one. Reaction R07394.
  Alternative to steps 8-9: 2,3-Diketo-5-methylthiopentyl-1-phosphate <=> 1,2-Dihydroxy-5-(methylthio)pent-1-en-3-one. 2,3-Diketo-5-methylthiopentyl-1-phosphate + H2O <=> 1,2-Dihydroxy-5-(methylthio)pent-1-en-3-one + Orthophosphate (R07395, EC 3.1.3.77). Catalysed by enolase-phosphatase E1: ERS450000_05386.
10. 1,2-Dihydroxy-5-(methylthio)pent-1-en-3-one <=> 4-Methylthio-2-oxobutanoic acid. 1,2-Dihydroxy-5-(methylthio)pent-1-en-3-one + Oxygen <=> 4-Methylthio-2-oxobutanoic acid + Formate (R07364, EC 1.13.11.54). Catalysed by 1,2-dihydroxy-3-keto-5-methylthiopentene dioxygenase: mtnD_1 (ERS450000_02672), mtnD_2 (ERS450000_05387).
11. 4-Methylthio-2-oxobutanoic acid => L-Methionine. Reaction R07396 or R12507.

Shikimate pathway, phosphoenolpyruvate + erythrose-4P => chorismate (module M00022, partly present):
1. Phosphoenolpyruvate + D-Erythrose 4-phosphate <=> 2-Dehydro-3-deoxy-D-arabino-heptonate 7-phosphate. Phosphoenolpyruvate + D-Erythrose 4-phosphate + H2O <=> 2-Dehydro-3-deoxy-D-arabino-heptonate 7-phosphate + Orthophosphate (R01826, EC 2.5.1.54). Catalysed by 3-deoxy-7-phosphoheptulonate synthase: aroG_1 (ERS450000_02382), aroG_2 (ERS450000_03584).
2. 2-Dehydro-3-deoxy-D-arabino-heptonate 7-phosphate <=> 3-Dehydroquinate. 2-Dehydro-3-deoxy-D-arabino-heptonate 7-phosphate <=> 3-Dehydroquinate + Orthophosphate (R03083, EC 4.2.3.4). Catalysed by 3-dehydroquinate synthase: aroB (ERS450000_00417); shikimate kinase / 3-dehydroquinate synthase: aroK (ERS450000_00418).
3. 3-Dehydroquinate <=> 3-Dehydroshikimate. 3-Dehydroquinate <=> 3-Dehydroshikimate + H2O (R03084, EC 4.2.1.10). Catalysed by 3-dehydroquinate dehydratase II: aroQ (ERS450000_04361).
4. 3-Dehydroshikimate <=> Shikimate. Reaction R02413.
5. Shikimate <=> Shikimate 3-phosphate. ATP + Shikimate <=> ADP + Shikimate 3-phosphate (R02412, EC 2.7.1.71). Catalysed by shikimate kinase / 3-dehydroquinate synthase: aroK.
6. Shikimate 3-phosphate <=> 5-O-(1-Carboxyvinyl)-3-phosphoshikimate. Phosphoenolpyruvate + Shikimate 3-phosphate <=> Orthophosphate + 5-O-(1-Carboxyvinyl)-3-phosphoshikimate (R03460, EC 2.5.1.19). Catalysed by 3-phosphoshikimate 1-carboxyvinyltransferase: aroA (ERS450000_05344).
7. 5-O-(1-Carboxyvinyl)-3-phosphoshikimate <=> Chorismate. 5-O-(1-Carboxyvinyl)-3-phosphoshikimate <=> Chorismate + Orthophosphate (R01714, EC 4.2.3.5). Catalysed by chorismate synthase: aroC (ERS450000_00419).

Tryptophan biosynthesis, chorismate => tryptophan (module M00023, partly present):
1. Chorismate <=> Anthranilate. Chorismate + Ammonia <=> Anthranilate + Pyruvate + H2O (R00985, EC 4.1.3.27). Catalysed by anthranilate synthase component I: trpE (ERS450000_02255). Alternatively: Chorismate + L-Glutamine <=> Anthranilate + Pyruvate + L-Glutamate (R00986, EC 4.1.3.27). Catalysed by anthranilate synthase component I: trpE.
2. Anthranilate <=> N-(5-Phospho-D-ribosyl)anthranilate. N-(5-Phospho-D-ribosyl)anthranilate + Diphosphate <=> Anthranilate + 5-Phospho-alpha-D-ribose 1-diphosphate (R01073, EC 2.4.2.18). Catalysed by anthranilate phosphoribosyltransferase: trpD (ERS450000_02390).
3. N-(5-Phospho-D-ribosyl)anthranilate <=> 1-(2-Carboxyphenylamino)-1-deoxy-D-ribulose 5-phosphate (R03509, EC 5.3.1.24). Catalysed by phosphoribosyl isomerase A: priA_2.
4. 1-(2-Carboxyphenylamino)-1-deoxy-D-ribulose 5-phosphate <=> Indoleglycerol phosphate. 1-(2-Carboxyphenylamino)-1-deoxy-D-ribulose 5-phosphate <=> Indoleglycerol phosphate + CO2 + H2O (R03508, EC 4.1.1.48). Catalysed by indole-3-glycerol phosphate synthase: trpC (ERS450000_02253).
5. Indoleglycerol phosphate <=> L-Tryptophan. L-Serine + Indoleglycerol phosphate <=> L-Tryptophan + D-Glyceraldehyde 3-phosphate + H2O (R02722, EC 4.2.1.20). Catalysed by tryptophan synthase alpha chain: trpA (ERS450000_02251); tryptophan synthase beta chain: trpB (ERS450000_02252).

Riboflavin biosynthesis, plants and bacteria, GTP => riboflavin/FMN/FAD (module M00125, partly present):
1. GTP <=> 2,5-Diamino-6-(5-phospho-D-ribosylamino)pyrimidin-4(3H)-one. GTP + 4 H2O <=> Formate + 2,5-Diamino-6-(5-phospho-D-ribosylamino)pyrimidin-4(3H)-one + 2 Orthophosphate (R00425, EC 3.5.4.25). Catalysed by GTP cyclohydrolase II: ribA (ERS450000_01181); 3,4-dihydroxy 2-butanone 4-phosphate synthase / GTP cyclohydrolase II: ribBA (ERS450000_00456).
2. 2,5-Diamino-6-(5-phospho-D-ribosylamino)pyrimidin-4(3H)-one <=> 5-Amino-6-(5'-phosphoribosylamino)uracil. Reaction R03459.
3. 5-Amino-6-(5'-phosphoribosylamino)uracil <=> 5-Amino-6-(5'-phospho-D-ribitylamino)uracil. Reaction R03458.
4. 5-Amino-6-(5'-phospho-D-ribitylamino)uracil <=> 5-Amino-6-(1-D-ribitylamino)uracil. Reaction R07280.
5. New starting compound: D-Ribulose 5-phosphate <=> L-3,4-Dihydroxybutan-2-one 4-phosphate. D-Ribulose 5-phosphate <=> L-3,4-Dihydroxybutan-2-one 4-phosphate + Formate (R07281, EC 4.1.99.12). Catalysed by 3,4-dihydroxy 2-butanone 4-phosphate synthase / GTP cyclohydrolase II: ribBA.
6. 5-Amino-6-(1-D-ribitylamino)uracil + L-3,4-Dihydroxybutan-2-one 4-phosphate <=> 6,7-Dimethyl-8-(D-ribityl)lumazine. 5-Amino-6-(1-D-ribitylamino)uracil + L-3,4-Dihydroxybutan-2-one 4-phosphate <=> 6,7-Dimethyl-8-(D-ribityl)lumazine + 2 H2O + Orthophosphate (R04457, EC 2.5.1.78). Catalysed by 6,7-dimethyl-8-ribityllumazine synthase: ribH (ERS450000_00457), ribH2 (ERS450000_02489).
7. 6,7-Dimethyl-8-(D-ribityl)lumazine <=> Riboflavin. 2 6,7-Dimethyl-8-(D-ribityl)lumazine <=> Riboflavin + 5-Amino-6-(1-D-ribitylamino)uracil (R00066, EC 2.5.1.9). Catalysed by riboflavin synthase: ribE (ERS450000_00455).
8. Riboflavin <=> FMN. ATP + Riboflavin <=> ADP + FMN (R00549, EC 2.7.1.26). Catalysed by riboflavin kinase / FMN adenylyltransferase: ribF (ERS450000_00007).
9. FMN <=> FAD. ATP + FMN <=> Diphosphate + FAD (R00161, EC 2.7.7.2). Catalysed by riboflavin kinase / FMN adenylyltransferase: ribF.

De novo pyrimidine biosynthesis, glutamine (+ PRPP) => UMP (module M00051, partly present):
1. L-Glutamine <=> Carbamoyl phosphate. 2 ATP + L-Glutamine + HCO3- + H2O <=> 2 ADP + Orthophosphate + L-Glutamate + Carbamoyl phosphate (R00575, EC 6.3.5.5). Catalysed by carbamoyl-phosphate synthase large subunit: carB (ERS450000_00436); carbamoyl-phosphate synthase small subunit: carA (ERS450000_00435).
2. Carbamoyl phosphate <=> N-Carbamoyl-L-aspartate. Carbamoyl phosphate + L-Aspartate <=> Orthophosphate + N-Carbamoyl-L-aspartate (R01397, EC 2.1.3.2). Catalysed by aspartate carbamoyltransferase catalytic subunit: pyrB (ERS450000_00432).
3. N-Carbamoyl-L-aspartate <=> (S)-Dihydroorotate. (S)-Dihydroorotate + H2O <=> N-Carbamoyl-L-aspartate (R01993, EC 3.5.2.3). Catalysed by dihydroorotase: pyrC (ERS450000_00433).
4. (S)-Dihydroorotate <=> Orotate. (S)-Dihydroorotate + Quinone <=> Orotate + Hydroquinone (R01868, EC 1.3.5.2). Catalysed by dihydroorotate dehydrogenase: pyrD (ERS450000_01178).
5. Orotate + 5-Phospho-alpha-D-ribose 1-diphosphate <=> Orotidine 5'-phosphate. Orotidine 5'-phosphate + Diphosphate <=> Orotate + 5-Phospho-alpha-D-ribose 1-diphosphate (R01870, EC 2.4.2.10). Catalysed by orotate phosphoribosyltransferase: pyrE (ERS450000_04470).
6. Orotidine 5'-phosphate <=> UMP. Orotidine 5'-phosphate <=> UMP + CO2 (R00965, EC 4.1.1.23). Catalysed by orotidine-5'-phosphate decarboxylase: ERS450000_00437.

F420 biosynthesis, archaea (module M00378, partly present):
1. 5-Amino-6-(1-D-ribitylamino)uracil <=> 5-Amino-5-(4-hydroxybenzyl)-6-(D-ribitylimino)-5,6-dihydrouracil. 5-Amino-6-(1-D-ribitylamino)uracil + L-Tyrosine + S-Adenosyl-L-methionine <=> 5-Amino-5-(4-hydroxybenzyl)-6-(D-ribitylimino)-5,6-dihydrouracil + Iminoglycine + L-Methionine + 5'-Deoxyadenosine (R12161, EC 2.5.1.147). Catalysed by FO synthase: ERS450000_05176.
2. 5-Amino-5-(4-hydroxybenzyl)-6-(D-ribitylimino)-5,6-dihydrouracil <=> 7,8-Didemethyl-8-hydroxy-5-deazariboflavin. 5-Amino-5-(4-hydroxybenzyl)-6-(D-ribitylimino)-5,6-dihydrouracil + S-Adenosyl-L-methionine <=> 7,8-Didemethyl-8-hydroxy-5-deazariboflavin + Ammonia + L-Methionine + 5'-Deoxyadenosine (R12162, EC 4.3.1.32). Catalysed by FO synthase: ERS450000_05176.
3. New starting compound: (2S)-2-Phospholactate <=> (2S)-Lactyl-2-diphospho-5'-guanosine. (2S)-2-Phospholactate + GTP <=> (2S)-Lactyl-2-diphospho-5'-guanosine + Diphosphate (R09397, EC 2.7.7.68). Catalysed by 2-phospho-L-lactate/phosphoenolpyruvate guanylyltransferase: cofC (ERS450000_05708).
4. (2S)-Lactyl-2-diphospho-5'-guanosine + 7,8-Didemethyl-8-hydroxy-5-deazariboflavin <=> Coenzyme F420-0. 7,8-Didemethyl-8-hydroxy-5-deazariboflavin + (2S)-Lactyl-2-diphospho-5'-guanosine <=> Coenzyme F420-0 + GMP (R09398, EC 2.7.8.28). Catalysed by LPPG:FO 2-phospho-L-lactate transferase: ERS450000_05307.
5. Coenzyme F420-0 <=> Coenzyme F420-1. Coenzyme F420-0 + GTP + L-Glutamate <=> Coenzyme F420-1 + GDP + Orthophosphate (R09399, EC 6.3.2.31). Catalysed by dehydro coenzyme F420 reductase / coenzyme F420-0:L-glutamate ligase / coenzyme F420-1:gamma-L-glutamate ligase: ERS450000_05308.
6. Coenzyme F420-1 <=> Coenzyme F420. Coenzyme F420-1 + GTP + L-Glutamate <=> Coenzyme F420 + GDP + Orthophosphate (R09400, EC 6.3.2.34). Catalysed by dehydro coenzyme F420 reductase / coenzyme F420-0:L-glutamate ligase / coenzyme F420-1:gamma-L-glutamate ligase: ERS450000_05308.

Trans-cinnamate degradation, trans-cinnamate => acetyl-CoA (module M00545, partly present):
1. trans-Cinnamate <=> cis-3-(3-Carboxyethenyl)-3,5-cyclohexadiene-1,2-diol. trans-Cinnamate + Oxygen + NADH + H+ <=> cis-3-(3-Carboxyethenyl)-3,5-cyclohexadiene-1,2-diol + NAD+ (R06783, EC 1.14.12.19). Catalysed by 3-phenylpropionate/trans-cinnamate dioxygenase ferredoxin reductase component: thcD_1 (ERS450000_00301), thcD_2 (ERS450000_00667), thcD_3 (ERS450000_02785), thcD_4 (ERS450000_02895); 3-phenylpropionate/trans-cinnamate dioxygenase subunit alpha: hcaE_2 (ERS450000_00303); 3-phenylpropionate/trans-cinnamate dioxygenase ferredoxin component: bphA3 (ERS450000_00302).
2. cis-3-(3-Carboxyethenyl)-3,5-cyclohexadiene-1,2-diol <=> trans-2,3-Dihydroxycinnamate. Reaction R06785.
3. From the substrate of step 1: trans-Cinnamate <=> trans-3-Hydroxycinnamate. Reaction R06781.
4. trans-3-Hydroxycinnamate <=> trans-2,3-Dihydroxycinnamate. trans-3-Hydroxycinnamate + Oxygen + NADH + H+ <=> trans-2,3-Dihydroxycinnamate + H2O + NAD+ (R06787, EC 1.14.13.127). Catalysed by 3-(3-hydroxy-phenyl)propionate hydroxylase: mhpA_1 (ERS450000_00746), mhpA_2 (ERS450000_01152).
5. trans-2,3-Dihydroxycinnamate <=> 2-Hydroxy-6-ketononatrienedioate. Reaction R06788.
6. 2-Hydroxy-6-ketononatrienedioate <=> 2-Hydroxy-2,4-pentadienoate. 2-Hydroxy-6-ketononatrienedioate + H2O <=> 2-Hydroxy-2,4-pentadienoate + Fumarate (R06789, EC 3.7.1.14). Catalysed by 2-hydroxy-6-oxonona-2,4-dienedioate hydrolase: bphD_1 (ERS450000_00299), bphD_2 (ERS450000_00748).
7. 2-Hydroxy-2,4-pentadienoate <=> 4-Hydroxy-2-oxopentanoate. Reaction R02601 (mhpD_1, mhpD_2, mhpD_4), as in step 5 of module M00569.
8. 4-Hydroxy-2-oxopentanoate <=> Acetaldehyde. Reaction R00750 (dmpG_1, dmpG_2, mhpE), as in step 6 of module M00569.
9. Acetaldehyde <=> Acetyl-CoA. Reaction R00228 (mhpF, bphJ_1, bphJ_2), as in step 7 of module M00569.

Thiamine biosynthesis, prokaryotes, AIR (+ DXP/glycine) => TMP/TPP (module M00895, partly present):
1. Sulfur-carrier protein <=> Adenylyl-[sulfur-carrier protein]. Reaction R07459.
2. Adenylyl-[sulfur-carrier protein] <=> Thiocarboxy-[sulfur-carrier protein]. [Enzyme]-S-sulfanylcysteine + Adenylyl-[sulfur-carrier protein] + Reduced acceptor <=> AMP + Thiocarboxy-[sulfur-carrier protein] + [Enzyme]-cysteine + Acceptor (R07461, EC 2.8.1.4). Catalysed by tRNA uracil 4-sulfurtransferase: thiI (ERS450000_02086).
3. New starting compound: Glycine <=> Iminoglycine. Glycine + Oxygen <=> Iminoglycine + Hydrogen peroxide (R07463, EC 1.4.3.19). Catalysed by glycine oxidase: thiO (ERS450000_04532).
4. 1-Deoxy-D-xylulose 5-phosphate + Iminoglycine + Thiocarboxy-[sulfur-carrier protein] <=> 2-[(2R,5Z)-2-Carboxy-4-methylthiazol-5(2H)-ylidene]ethyl phosphate. 1-Deoxy-D-xylulose 5-phosphate + Iminoglycine + Thiocarboxy-[sulfur-carrier protein] <=> 2-[(2R,5Z)-2-Carboxy-4-methylthiazol-5(2H)-ylidene]ethyl phosphate + Sulfur-carrier protein + 2 H2O (R10247, EC 2.8.1.10). Catalysed by thiazole synthase: thiG (ERS450000_04534).
5. 2-[(2R,5Z)-2-Carboxy-4-methylthiazol-5(2H)-ylidene]ethyl phosphate <=> 2-(2-Carboxy-4-methylthiazol-5-yl)ethyl phosphate. Reaction R09977.
6. New starting compound: Aminoimidazole ribotide <=> 4-Amino-2-methyl-5-(phosphooxymethyl)pyrimidine. Reaction R03472.
7. 4-Amino-2-methyl-5-(phosphooxymethyl)pyrimidine <=> 4-Amino-5-hydroxymethyl-2-methylpyrimidine diphosphate. ATP + 4-Amino-2-methyl-5-(phosphooxymethyl)pyrimidine <=> ADP + 4-Amino-5-hydroxymethyl-2-methylpyrimidine diphosphate (R04509, EC 2.7.4.7). Catalysed by hydroxymethylpyrimidine/phosphomethylpyrimidine kinase: thiD (ERS450000_04556).
8. 4-Amino-5-hydroxymethyl-2-methylpyrimidine diphosphate + 2-(2-Carboxy-4-methylthiazol-5-yl)ethyl phosphate <=> Thiamin monophosphate. 4-Amino-5-hydroxymethyl-2-methylpyrimidine diphosphate + 2-(2-Carboxy-4-methylthiazol-5-yl)ethyl phosphate <=> Thiamin monophosphate + Diphosphate + CO2 (R10712, EC 2.5.1.3). Catalysed by thiamine-phosphate pyrophosphorylase: thiE (ERS450000_04531).
9. Thiamin monophosphate <=> Thiamin diphosphate. ATP + Thiamin monophosphate <=> ADP + Thiamin diphosphate (R00617, EC 2.7.4.16). Catalysed by thiamine-monophosphate kinase: thiL (ERS450000_05714).

Purine degradation, xanthine => urea (module M00546, partly present):
1. Xanthine <=> Urate. Reaction R02103 or R02107.
2. Urate <=> 5-Hydroxyisourate. Urate + Oxygen + H2O <=> 5-Hydroxyisourate + Hydrogen peroxide (R02106, EC 1.7.3.3). Catalysed by urate oxidase: uox (ERS450000_04639).
3. 5-Hydroxyisourate <=> 5-Hydroxy-2-oxo-4-ureido-2,5-dihydro-1H-imidazole-5-carboxylate. 5-Hydroxyisourate + H2O <=> 5-Hydroxy-2-oxo-4-ureido-2,5-dihydro-1H-imidazole-5-carboxylate (R06601, EC 3.5.2.17). Catalysed by 5-hydroxyisourate hydrolase: hiuH (ERS450000_04638).
4. 5-Hydroxy-2-oxo-4-ureido-2,5-dihydro-1H-imidazole-5-carboxylate <=> (S)-Allantoin. 5-Hydroxy-2-oxo-4-ureido-2,5-dihydro-1H-imidazole-5-carboxylate <=> (S)-Allantoin + CO2 (R06604, EC 4.1.1.97). Catalysed by 2-oxo-4-hydroxy-4-carboxy-5-ureidoimidazoline decarboxylase: uao (ERS450000_04637).
5. (S)-Allantoin <=> Allantoate. (S)-Allantoin + H2O <=> Allantoate (R02425, EC 3.5.2.5). Catalysed by allantoinase: ERS450000_04645.
6. Allantoate <=> Urea. Allantoate + H2O <=> (S)-Ureidoglycolate + Urea (R02422, EC 3.5.3.4). Catalysed by allantoicase: ERS450000_04644.

Trehalose biosynthesis, D-glucose-1P => trehalose (module M00565, partly present):
1. D-Glucose 1-phosphate <=> ADP-glucose. Reaction R00948 (glgC_1), as in step 3 of module M00854.
2. ADP-glucose <=> Amylose. Reaction R02421.
3. Amylose <=> Starch. Reaction R02110 (glgB, ERS450000_05634), as in step 5 of module M00854.
4. Starch <=> Maltodextrin. Starch + n H2O <=> (n+1) Maltodextrin (R11261, EC 3.2.1.68). Catalysed by isoamylase: glgX (ERS450000_02298).
5. Maltodextrin <=> 1-alpha-D-[(1->4)-alpha-D-Glucosyl](n-1)-alpha-D-glucopyranoside (R01824, EC 5.4.99.15). Catalysed by (1->4)-alpha-D-glucan 1-alpha-D-glucosylmutase: treY (ERS450000_02299).
6. 1-alpha-D-[(1->4)-alpha-D-Glucosyl](n-1)-alpha-D-glucopyranoside <=> alpha,alpha-Trehalose. 1-alpha-D-[(1->4)-alpha-D-Glucosyl](n-1)-alpha-D-glucopyranoside + H2O <=> alpha,alpha-Trehalose + Maltodextrin (R11256, EC 3.2.1.141). Catalysed by maltooligosyltrehalose trehalohydrolase: treZ (ERS450000_02308).

ADP-LDmanHep biosynthesis, sedoheptulose-7P => ADP-LDmanHep (module M00064, partly present):
1. Sedoheptulose 7-phosphate <=> D-glycero-beta-D-manno-Heptose 7-phosphate (R05645, EC 5.3.1.28). Catalysed by D-sedoheptulose 7-phosphate isomerase: gmhA1 (ERS450000_01707).
2. D-glycero-beta-D-manno-Heptose 7-phosphate <=> D-glycero-beta-D-manno-Heptose 1,7-bisphosphate. ATP + D-glycero-beta-D-manno-Heptose 7-phosphate <=> ADP + D-glycero-beta-D-manno-Heptose 1,7-bisphosphate (R05646, EC 2.7.1.167). Catalysed by D-beta-D-heptose 7-phosphate kinase / D-beta-D-heptose 1-phosphate adenosyltransferase: hldE_1 (ERS450000_01687); D-glycero-beta-D-manno-heptose-7-phosphate kinase: hldE_2 (ERS450000_01708).
